Glyoxylate and dicarboxylate metabolism in Aliivibrio salmonicida
Subsystem of Aliivibrio_salmonicida_A_A25_bc69_testmultiplegenomes (TheMEMOLab/SalmonMicrobialGenomeAtlas_SMGA), a genome-scale metabolic model of Aliivibrio salmonicida. It holds 9 reactions and 12 genes.
The model file names no subsystems; reactions are grouped by the subsystem or pathway that their identifiers have in BiGG, VMH, KEGG or MetaCyc, so a group may be only a fragment of its pathway.

- 2 H2O + O2 -> 2 Hydrogen peroxide in the cytosol. hydrogen peroxide hydrogen peroxide oxidoreductase (EC 1.11.1.21, 1.11.1.6), encoded by Aliivibrio_salmonicida_A_A25_bc69__testmultiplegenomes.RAST.CDS.3775.
- 4 Hydroxy 2 oxoglutarate <-> Pyruvate + Glyoxylate in the cytosol. 4 hydroxy 2 oxoglutarate glyoxylate lyase pyruvate forming (EC 4.1.3.16, 4.1.3.42), encoded by (Aliivibrio_salmonicida_A_A25_bc69__testmultiplegenomes.RAST.CDS.82 or Aliivibrio_salmonicida_A_A25_bc69__testmultiplegenomes.RAST.CDS.3021 or Aliivibrio_salmonicida_A_A25_bc69__testmultiplegenomes.RAST.CDS.4017) and (Aliivibrio_salmonicida_A_A25_bc69__testmultiplegenomes.RAST.CDS.82 or Aliivibrio_salmonicida_A_A25_bc69__testmultiplegenomes.RAST.CDS.3021 or Aliivibrio_salmonicida_A_A25_bc69__testmultiplegenomes.RAST.CDS.4017).
- H+ + NADH + Glyoxylate -> NAD+ + Glycolate in the cytosol. Glycolate NAD plus oxidoreductase (EC 1.1.1.26, 1.1.1.29, 1.1.99.14), encoded by Aliivibrio_salmonicida_A_A25_bc69__testmultiplegenomes.RAST.CDS.2675.
- Isocitrate -> Glyoxylate + Succinate in the cytosol. isocitrate glyoxylate lyase succinate forming (EC 4.1.3.1), encoded by Aliivibrio_salmonicida_A_A25_bc69__testmultiplegenomes.RAST.CDS.2272.
- H2O + 10-Formyltetrahydrofolate -> H+ + Formate + 5,6,7,8-Tetrahydrofolate in the cytosol. 10 Formyltetrahydrofolate amidohydrolase (EC 3.5.1.10), encoded by Aliivibrio_salmonicida_A_A25_bc69__testmultiplegenomes.RAST.CDS.863.
- NAD+ + Formate -> CO2 + NADH in the cytosol. Formate NAD plus oxidoreductase (EC 1.17.1.9, 1.2.1.2), encoded by Aliivibrio_salmonicida_A_A25_bc69__testmultiplegenomes.RAST.CDS.1346.
- H2O + 2-Phosphoglycolate -> Phosphate + Glycolate in the cytosol. 2 Phosphoglycolate phosphohydrolase (EC 3.1.3.18), encoded by Aliivibrio_salmonicida_A_A25_bc69__testmultiplegenomes.RAST.CDS.2569.
- NAD+ + glyc_R <-> H+ + NADH + 2-Hydroxy-3-oxopropanoate in the cytosol. Glycerate NAD plus oxidoreductase (EC 1.1.1.60), encoded by Aliivibrio_salmonicida_A_A25_bc69__testmultiplegenomes.RAST.CDS.1628 or Aliivibrio_salmonicida_A_A25_bc69__testmultiplegenomes.RAST.CDS.3595 or Aliivibrio_salmonicida_A_A25_bc69__testmultiplegenomes.RAST.CDS.1629.
- NADP+ + glyc_R <-> H+ + NADPH + 2-Hydroxy-3-oxopropanoate in the cytosol. Glycerate NADP plus oxidoreductase (EC 1.1.1.60), encoded by Aliivibrio_salmonicida_A_A25_bc69__testmultiplegenomes.RAST.CDS.1628 or Aliivibrio_salmonicida_A_A25_bc69__testmultiplegenomes.RAST.CDS.1629 or Aliivibrio_salmonicida_A_A25_bc69__testmultiplegenomes.RAST.CDS.3595.

Genes: Aliivibrio_salmonicida_A_A25_bc69__testmultiplegenomes.RAST.CDS.3775, Aliivibrio_salmonicida_A_A25_bc69__testmultiplegenomes.RAST.CDS.82, Aliivibrio_salmonicida_A_A25_bc69__testmultiplegenomes.RAST.CDS.3021, Aliivibrio_salmonicida_A_A25_bc69__testmultiplegenomes.RAST.CDS.4017, Aliivibrio_salmonicida_A_A25_bc69__testmultiplegenomes.RAST.CDS.2272, Aliivibrio_salmonicida_A_A25_bc69__testmultiplegenomes.RAST.CDS.1346, Aliivibrio_salmonicida_A_A25_bc69__testmultiplegenomes.RAST.CDS.2675, Aliivibrio_salmonicida_A_A25_bc69__testmultiplegenomes.RAST.CDS.863, Aliivibrio_salmonicida_A_A25_bc69__testmultiplegenomes.RAST.CDS.2569, Aliivibrio_salmonicida_A_A25_bc69__testmultiplegenomes.RAST.CDS.1628, Aliivibrio_salmonicida_A_A25_bc69__testmultiplegenomes.RAST.CDS.3595, Aliivibrio_salmonicida_A_A25_bc69__testmultiplegenomes.RAST.CDS.1629